One subsystem of AGORA2 Lactobacillus iners UPII 143 D, a genome-scale metabolic model of Lactobacillus iners UPII 143 D, version 2.01: 4 reactions and 7 genes.
Reactions are grouped by the subsystem they have in other AGORA2 strains.

reaction | equation | compartment | EC | gene rule | PMID
Adenine Phosphoribosyltransferase | Adenine + 5-Phospho-alpha-D-ribose 1-diphosphate => AMP + Diphosphate | cytoplasm | 2.4.2.7, 2.4.2.8 | HMPREF0522_RS01165 or HMPREF0522_RS05445 or G6Z82_RS02840 [WP_006730035.1] | -
Guanine Phosphoribosyltransferase | Guanine + 5-Phospho-alpha-D-ribose 1-diphosphate => GMP + Diphosphate | cytoplasm | 2.4.2.22, 2.4.2.7, 2.4.2.8 | HMPREF0522_RS04700 | -
Hypoxanthine Phosphoribosyltransferase (Hypoxanthine) | Hypoxanthine + 5-Phospho-alpha-D-ribose 1-diphosphate => IMP + Diphosphate | cytoplasm | 2.4.2.8 | HMPREF0522_RS04700 | -
uracil phosphoribosyltransferase | 5-Phospho-alpha-D-ribose 1-diphosphate + uracil => Diphosphate + UMP | cytoplasm | 2.4.2.9 | (HMPREF0522_RS02390 or HMPREF0522_RS03425 or WP_006736585.1) and HMPREF0522_RS03425 | -

Genes: HMPREF0522_RS01165, HMPREF0522_RS05445, G6Z82_RS02840, HMPREF0522_RS04700, HMPREF0522_RS02390, HMPREF0522_RS03425, WP_006736585.1

Subsystem: Nucleotide salvage pathway